One subsystem of blankName (saracardoso/Metabolic_Models), a genome-scale metabolic model of Homo sapiens: 19 reactions and 11 genes.

- linoleoyl-CoA + O2 -> H2O2 + trans,cis,cis-2,9,12-octadecatrienoyl-CoA in the peroxisome. MAR03301 (EC 1.3.3.6), encoded by ACOX3 or ACOX1. PMID 8973539, 10407780, 11356167.
- H2O + trans,cis,cis-2,9,12-octadecatrienoyl-CoA -> (3S)-3-hydroxylinoleoyl-CoA in the peroxisome. MAR03302 (EC 4.2.1.17), encoded by HADHA and EHHADH and ECI1 and ECI2. PMID 9920399, 10407780, 7923814, 9568246.
- (3S)-3-hydroxylinoleoyl-CoA + NAD+ -> 3-oxolinoleoyl-CoA + H+ + NADH in the peroxisome. MAR03304 (EC 1.1.1.35, 1.1.1.211), encoded by ACAA1 and EHHADH and HSD17B4. PMID 7846063.
- 3-oxolinoleoyl-CoA + CoA -> acetyl-CoA + cis,cis-palmito-7,10-dienoyl-CoA in the peroxisome. MAR03305 (EC 2.3.1.16), encoded by ACAA1 and MYO5B. PMID 10407780, 9920399, 7923814, 9568246.
- cis,cis-palmito-7,10-dienoyl-CoA + O2 -> H2O2 + trans,cis,cis-2,7,10-hexadecatrienoyl-CoA in the peroxisome. MAR03306 (EC 1.3.3.6), encoded by ACOX3 or ACOX1. PMID 8973539, 10407780, 11356167.
- H2O + trans,cis,cis-2,7,10-hexadecatrienoyl-CoA -> (3S)-3-hydroxy-cis,cis-palmito-7,10-dienoyl-CoA in the peroxisome. MAR03307 (EC 4.2.1.17), encoded by HADHA and EHHADH and ECI1 and ECI2. PMID 9920399, 9568246, 7923814, 10407780, 7775433, 10407780.
- (3S)-3-hydroxy-cis,cis-palmito-7,10-dienoyl-CoA + NAD+ -> 3-oxo-cis,cis-7,10-hexadecadienoyl-CoA + H+ + NADH in the peroxisome. MAR03309 (EC 1.1.1.35, 1.1.1.211), encoded by ACAA1 and EHHADH and HSD17B4. PMID 10407780, 7775433.
- 3-oxo-cis,cis-7,10-hexadecadienoyl-CoA + CoA -> acetyl-CoA + cis,cis-myristo-5,8-dienoyl-CoA in the peroxisome. MAR03310 (EC 2.3.1.16), encoded by ACAA1 and MYO5B. PMID 10407780, 9568246, 7923814, 9920399, 7775433, 10407780.
- cis,cis-myristo-5,8-dienoyl-CoA + O2 -> H2O2 + trans-2-cis,cis-5,8-tetradecatrienoyl-CoA in the peroxisome. MAR03311 (EC 1.3.3.6), encoded by ACOX3 or ACOX1. PMID 8973539, 10407780, 11356167.
- H2O + trans-2-cis,cis-5,8-tetradecatrienoyl-CoA -> 3(S)-hydroxy-(5Z,8Z)-tetradecadienoyl-CoA in the peroxisome. MAR03312 (EC 4.2.1.17), encoded by HADHA and EHHADH and ECI1 and ECI2. PMID 9920399, 10407780, 7923814, 9568246.
- 3(S)-hydroxy-(5Z,8Z)-tetradecadienoyl-CoA + NAD+ -> 3-oxo-cis,cis-5,8-tetradecadienoyl-CoA + H+ + NADH in the peroxisome. MAR03314 (EC 1.1.1.35, 1.1.1.211), encoded by ACAA1 and EHHADH and HSD17B4. PMID 11451959.
- 3-oxo-cis,cis-5,8-tetradecadienoyl-CoA + CoA -> acetyl-CoA + cis,cis-3,6-dodecadienoyl-CoA in the peroxisome. MAR03315 (EC 2.3.1.16), encoded by ACAA1 and MYO5B. PMID 10407780, 9920399, 7923814, 9568246.
- cis,cis-3,6-dodecadienoyl-CoA -> trans,cis-lauro-2,6-dienoyl-CoA in the peroxisome. MAR03316 (EC 5.3.3.8), encoded by HADHA and EHHADH and ECI1 and ECI2. PMID 10407780.
- H2O + trans,cis-lauro-2,6-dienoyl-CoA -> (3S)-3-hydroxydodec-cis-6-enoyl-CoA in the peroxisome. MAR03317 (EC 4.2.1.17), encoded by HADHA and EHHADH and ECI1 and ECI2. PMID 9920399, 10407780, 7923814, 9568246.
- (3S)-3-hydroxydodec-cis-6-enoyl-CoA + NAD+ -> 3-oxolaur-6-cis-enoyl-CoA + H+ + NADH in the peroxisome. MAR03319 (EC 1.1.1.35, 1.1.1.211), encoded by ACAA1 and EHHADH and HSD17B4.
- 3-oxolaur-6-cis-enoyl-CoA + CoA -> 4-cis-decenoyl-CoA + acetyl-CoA in the peroxisome. MAR03320 (EC 2.3.1.16), encoded by ACAA1 and MYO5B. PMID 7923814, 9920399, 10407780, 9568246.
- 4-cis-decenoyl-CoA -> 2-trans-4-cis-decadienoyl-CoA + 2 H+ in the peroxisome. MAR03321 (EC 1.3.3.6), encoded by ACOX3 or ACOX1. PMID 8973539, 10407780, 11356167.
- 2-trans-4-cis-decadienoyl-CoA + H+ + NADH -> NAD+ + trans-3-decenoyl-CoA in the peroxisome. MAR03322 (EC 1.3.1.34), encoded by DECR1 or DECR2. PMID 7775433, 11356164.
- (2E)-decenoyl-CoA <-> trans-3-decenoyl-CoA in the peroxisome. MAR03323 (EC 5.3.3.8), encoded by HADHA and EHHADH and ECI1 and ECI2.

Subsystem: Beta oxidation of di-unsaturated fatty acids (n-6) (peroxisomal)